Peroxisome - Rhodococcus sp. WB9
KEGG pathway rhwb04146
Organism: Rhodococcus sp. WB9 (Prokaryotes > Bacteria > Actinomycetota > Rhodococcus)
Derived from the reference map by orthology, which does not show that the pathway is active here.
Class: Cellular Processes > Transport and catabolism

Peroxisomes are essential organelles that play a key role in redox signalling and lipid homeostasis. They contribute to many crucial metabolic processes such as fatty acid oxidation, biosynthesis of ether lipids and free radical detoxification. The biogenesis of peroxisomes starts with the early peroxins PEX3, PEX16 and PEX19 and proceeds via several steps. The import of membrane proteins into peroxisomes needs PEX19 for recognition, targeting and insertion via docking at PEX3. Matrix proteins in the cytosol are recognized by peroxisomal targeting signals (PTS) and transported to the docking complex at the peroxisomal membrane. Peroxisomes' deficiencies lead to severe and often fatal inherited peroxisomal disorders (PD). PDs are usually classified in two groups. The first group is disorders of peroxisome biogenesis which include Zellweger syndrome, and the second group is single peroxisomal enzyme deficiencies.

Genes:
  FND50_05530: CoA transferase [K01796; EC 5.1.99.4]
  FND50_08040: CoA transferase [K01796; EC 5.1.99.4]
  FND50_10115: CoA transferase [K01796; EC 5.1.99.4]
  FND50_33040: CoA transferase [K01796; EC 5.1.99.4]
  FND50_28455: acyl-CoA oxidase [K00232; EC 1.3.3.6]
  FND50_01105: long-chain fatty acid--CoA ligase [K01897; EC 6.2.1.3]
  FND50_01215: long-chain fatty acid--CoA ligase [K01897; EC 6.2.1.3]
  FND50_05345: AMP-binding protein [K01897; EC 6.2.1.3]
  FND50_12585: long-chain fatty acid--CoA ligase [K01897; EC 6.2.1.3]
  FND50_20960: long-chain fatty acid--CoA ligase [K01897; EC 6.2.1.3]
  FND50_21140: AMP-binding protein [K01897; EC 6.2.1.3]
  FND50_23580: long-chain fatty acid--CoA ligase [K01897; EC 6.2.1.3]
  FND50_25795: long-chain fatty acid--CoA ligase [K01897; EC 6.2.1.3]
  FND50_25860: long-chain fatty acid--CoA ligase [K01897; EC 6.2.1.3]
  FND50_26000: long-chain fatty acid--CoA ligase [K01897; EC 6.2.1.3]
  FND50_27660: long-chain fatty acid--CoA ligase [K01897; EC 6.2.1.3]
  FND50_29655: long-chain fatty acid--CoA ligase [K01897; EC 6.2.1.3]
  FND50_31520: AMP-binding protein [K01897; EC 6.2.1.3]
  FND50_34810: long-chain fatty acid--CoA ligase [K01897; EC 6.2.1.3]
  nudC (FND50_14445): (GenBank) NAD(+) diphosphatase [K03426; EC 3.6.1.22]
  nudC (FND50_33355): (GenBank) NAD(+) diphosphatase [K03426; EC 3.6.1.22]
  FND50_08195: FAD-binding oxidoreductase [K00803; EC 2.5.1.26]
  FND50_13720: NADP-dependent isocitrate dehydrogenase [K00031; EC 1.1.1.42]
  FND50_21545: NADP-dependent isocitrate dehydrogenase [K00031; EC 1.1.1.42]
  FND50_05505: hydroxymethylglutaryl-CoA lyase [K01640; EC 4.1.3.4]
  FND50_07360: hydroxymethylglutaryl-CoA lyase [K01640; EC 4.1.3.4]
  FND50_08130: hydroxymethylglutaryl-CoA lyase [K01640; EC 4.1.3.4]
  FND50_20180: hydroxymethylglutaryl-CoA lyase [K01640; EC 4.1.3.4]
  FND50_03765: catalase [K03781; EC 1.11.1.6]
  FND50_11495: catalase [K03781; EC 1.11.1.6]
  FND50_12005: catalase [K03781; EC 1.11.1.6]
  FND50_20475: catalase [K03781; EC 1.11.1.6]
  FND50_20910: catalase family peroxidase [K03781; EC 1.11.1.6]
  FND50_35315: catalase [K03781; EC 1.11.1.6]
  FND50_29050: superoxide dismutase family protein [K04565; EC 1.15.1.1]
  FND50_02325: superoxide dismutase [K04564; EC 1.15.1.1]
